Nicotinate and nicotinamide metabolism in Pantoea sp. OXWO6B1
Subsystem of Pantoea_sp_OXWO6B1 (RamanLab/Metabolic-Modelling-of-the-ISS-Microbiome), a genome-scale metabolic model of Pantoea sp. OXWO6B1. It holds 3 reactions.
The model file names no subsystems; reactions are grouped by the subsystem or pathway that their identifiers have in BiGG, VMH, KEGG or MetaCyc, so a group may be only a fragment of its pathway.

1. Deamido-NAD+:L-glutamine amido-ligase (AMP-forming), EC 6.3.5.1
   AMP + PPi + L-Glutamate + 2 H+ + NAD → H2O + Deamido-NAD + L-Glutamine + ATP  (cytosol)

2. ATP:nicotinamide-nucleotide adenylyltransferase, EC 2.7.7.1, 2.7.7.18
   PPi + Deamido-NAD → ATP + Nicotinate ribonucleotide  (cytosol)

3. nicotinic acid mononucleotide pyrophosphorylase, EC 2.4.2.11, 6.3.4.21
   ADP + H+ + PPi + Phosphate + Nicotinate ribonucleotide → Niacin + PRPP + ATP + H2O  (cytosol)